halo_metacycmodel_80 (Halo-GEM): pyridoxal 5'-phosphate biosynthesis I
Organism: an organism that the file does not name
7 reactions and 8 genes.

1. D-erythrose-4-phosphate dehydrogenase, EC 1.2.1.72
   D-erythrose 4-phosphate + NAD+ + H2O → 4-phospho-D-erythronate + NADH + 2 H+  (system)
   Genes: g1979 or g3401

2. erythronate-4-phosphate dehydrogenase, EC 1.1.1.290
   4-phospho-D-erythronate + NAD+ → (3R)-3-hydroxy-2-oxo-4 phosphooxybutanoate + NADH + H+  (system)
   Genes: g3099

3. phosphoserine aminotransferase;phosphohydroxythreonine aminotransferase, EC 2.6.1.52
   (3R)-3-hydroxy-2-oxo-4 phosphooxybutanoate + L-glutamate ⇌ 2-oxoglutarate + 4-phosphooxy-L-threonine  (system)
   Genes: g0040

4. 4-hydroxythreonine-4-phosphate dehydrogenase, EC 1.1.1.262
   4-phosphooxy-L-threonine + NAD+ → 3-amino-1-hydroxyacetone 1-phosphate + CO2 + NADH  (system)
   Genes: g0987

5. pyridoxine 5'-phosphate synthase, EC 2.6.99.2
   3-amino-1-hydroxyacetone 1-phosphate + 1-deoxy-D-xylulose 5-phosphate → H+ + pyridoxine 5'-phosphate + phosphate + 2 H2O  (system)
   Genes: g0277

6. pyridoxine 5'-phosphate oxidase II;pyridoxine-5'-phosphate oxidase, EC 1.4.3.5
   oxygen + pyridoxine 5'-phosphate → hydrogen peroxide + pyridoxal 5'-phosphate  (system)
   Genes: g3844

7. 1-deoxy-D-xylulose-5-phosphate synthase;1-deoxy-D-xylulose 5-phosphate synthase;1-deoxyxylulose-5-phosphate synthase, EC 2.2.1.7
   D-glyceraldehyde 3-phosphate + H+ + pyruvate → CO2 + 1-deoxy-D-xylulose 5-phosphate  (system)
   Genes: g1736

Genes: g3099, g1979, g3401, g1736, g0987, g0040, g3844, g0277